A KEGG organism pathway
Organism: Campylobacter coli 15-537360 (Prokaryotes > Bacteria > Campylobacterota > Campylobacter)
The steps and any description are KEGG's general ones. This genome's genes are matched to them by orthology.

[Reactions]
- 3-Hydroxyanthranilate => Cinnavalininate. 2 3-Hydroxyanthranilate + 4 Oxygen <=> Cinnavalininate + 2 Superoxide + 2 Hydrogen peroxide + 2 H+ (R02670, EC 1.11.1.6). Catalysed by catalase: N149_1350, N149_1504.
- 3-Indoleacetonitrile => Indole-3-acetate. 3-Indoleacetonitrile + 2 H2O <=> Indole-3-acetate + Ammonia (R03093, EC 3.5.5.1). Catalysed by nitrilase: N149_0994.

Name of this pathway: Tryptophan metabolism - Campylobacter coli 15-537360
KEGG pathway ccq00380
Class: Metabolism > Amino acid metabolism
